One subsystem of AGORA2 Staphylococcus aureus subsp aureus CIG1114, a genome-scale metabolic model of Staphylococcus aureus subsp aureus CIG1114, version 2.01: 3 reactions and 4 genes.

1. 4-Hydroxy-L-threonine synthase, EC 4.2.3.1
   H2O + O-Phospho-4-hydroxy-L-threonine -> 4-Hydroxy-L-threonine + phosphate  (cytosol)
   Genes: DH34_RS13225

2. Erythronate 4-phosphate (4per) dehydrogenase, EC 1.1.1.290
   4-Phospho-D-erythronate + NAD+ <-> H+ + NADH + 2-Oxo-3-hydroxy-4-phosphobutanoate  (cytosol)
   Genes: 931433.3.2297_4.peg

3. Pyridoxine biosynthesis glutamine amidotransferase, EC 2.4.2.-
   Glyceraldehyde 3-phosphate + L-glutamine + D-ribulose 5-phosphate(2-) -> L-glutamate + 3 H2O + H+ + phosphate + Pyridoxal 5-phosphate  (cytosol)
   Genes: DH34_RS09170 or DH34_RS09165

Subsystem: Vitamin B6 metabolism